Squalene and cholesterol synthesis in an organism or community that the file does not name
Subsystem of MegaModel for ASV00410;seqs=51580;samples=142 from 2 members (ModelSEED/MicrobiomeNotebooks), a genome-scale metabolic model of an organism or community that the file does not name. It holds 4 reactions and 5 genes.
The model file names no subsystems; reactions are grouped by the subsystem or pathway that their identifiers have in BiGG, VMH, KEGG or MetaCyc, so a group may be only a fragment of its pathway.

1. Hydroxymethylglutaryl CoA reductase (ir) (HMGCOARxi), EC 1.1.1.88
   Hydroxymethylglutaryl-CoA + 2 H+ + 2 NADH → (R)-mevalonate + CoA + 2 NAD+  (cytosol)
   Genes: g.24438.CDS.1334

2. Mevalonate Kinase (ATP) Cytosol (MEVK1c)
   ATP + (R)-mevalonate → (R)-5-phosphonatomevalonate(3-) + ADP + H+  (cytosol)
   Genes: g.24438.CDS.505 or g.24438.CDS.752

3. Phosphomevalonate Kinase, Cytosol (PMEVKc)
   (R)-5-phosphonatomevalonate(3-) + ATP → (R)-5-Diphosphomevalonate + ADP  (cytosol)
   Genes: g.24438.CDS.848

4. Diphosphomevalonate Decarboxylase, Cytosol (DPMVDc)
   (R)-5-Diphosphomevalonate + ATP → ADP + CO2 + Isopentenyl diphosphate + phosphate  (cytosol)
   Genes: g.24438.CDS.705

Genes: g.24438.CDS.705, g.24438.CDS.1334, g.24438.CDS.505, g.24438.CDS.752, g.24438.CDS.848